Aminobenzoate degradation in Bacillus timonensis 10403023
Subsystem of AGORA 1.03 Bacillus timonensis 10403023, a genome-scale metabolic model of Bacillus timonensis 10403023. It holds 3 reactions and 6 genes.

reaction | equation | compartment | EC | gene rule | PMID
4HBZCL: 4 hydroxybenzoate carboxy lyase phenol forming | 4-hydroxybenzoate + H+ ⇌ CO2 + Phenol | cytosol | - | g.23344.CDS.3711 | -
4NTPPH2: 4-Nitrophenyl phosphate phosphohydrolase | 4-nitrophenyl phosphate(2-) + H2O → H+ + phosphate + 4-Hydroxynitrobenzene, p-Nitrophenol | cytosol | - | g.23344.CDS.684 or g.23344.CDS.3149 | -
BZAMAH: Acylamide aminohydrolase | Benzamide + H2O → benzoate + Ammonium | cytosol | - | g.23344.CDS.682 or g.23344.CDS.1513 or g.23344.CDS.100 | -

Genes: g.23344.CDS.3711, g.23344.CDS.684, g.23344.CDS.3149, g.23344.CDS.682, g.23344.CDS.1513, g.23344.CDS.100